Glycine, serine, alanine, and threonine metabolism in Streptococcus agalactiae FSL C1 494
Subsystem of AGORA2 Streptococcus agalactiae FSL C1 494, a genome-scale metabolic model of Streptococcus agalactiae FSL C1 494, version 2.01. It holds 17 reactions and 19 genes.

- 3,4-Dihydroxypyridine + O-Acetyl-L-serine <=> 3-(3,4-Dihydroxypyridin-1-yl)-L-alanine + Acetate + 2 H+ in the cytosol. O3-Acetyl-L-serine acetate-lyase (adding 3,4-dihydroxypyridin-1-yl), encoded by WP_000262518.1 or SAG0024_RS121485.
- L-aspartate + ATP => 4-Phospho-L-aspartate + ADP in the cytosol. aspartate kinase, irreversible, encoded by 1154783.3.310.peg.
- L-Aspartate 4-semialdehyde + NADP+ + phosphate <=> 4-Phospho-L-aspartate + H+ + NADPH in the cytosol. aspartate-semialdehyde dehydrogenase (EC 1.2.1.11), encoded by 1154783.3.1660_2.peg. MetaNetX MNXR832.
- Choline + NAD+ => betaine aldehyde + H+ + NADH in the cytosol. choline dehydrogenase (EC 1.1.1.-, 1.1.1.1), encoded by SAG0024_RS112040 or SAG0024_RS119490 or QOR44_RS07990 or SAG0024_RS119495. Rhea 33054; KEGG R08557; MetaNetX MNXR96697.
- S-Aminomethyldihydrolipoylprotein + 5,6,7,8-Tetrahydrofolate => Dihydrolipolprotein + 5,10-Methylenetetrahydrofolate + Ammonium in the cytosol. glycine cleavage complex (EC 2.1.2.10), encoded by SAG0024_RS121135 or WP_000686112.1. MetaNetX MNXR82977.
- L-serine + 5,6,7,8-Tetrahydrofolate <=> Glycine + H2O + 5,10-Methylenetetrahydrofolate in the cytosol. Glycine Hydroxymethyltransferase, Reversible (EC 2.1.2.1), encoded by 1154783.3.272.peg. Rhea 15484; KEGG R00945; MetaNetX MNXR100142.
- L-threonine <=> Acetaldehyde + Glycine in the cytosol. Threonine Aldolase (EC 4.1.2.5), encoded by 1154783.3.1279.peg. MetaNetX MNXR5055.
- H+ + 3-hydroxypyruvate + NADH <=> D-glycerate + NAD+ in the cytosol. glycerate dehydrogenase (EC 1.1.1.29), encoded by SAG0024_RS119870 or SAG0024_RS119870 or SAG0024_RS119870. MetaNetX MNXR2769.
- H+ + 3-hydroxypyruvate + NADPH <=> D-glycerate + NADP+ in the cytosol. Glycerate dehydrogenase (NADP) (EC 1.1.1.79, 1.1.1.81), encoded by SAG0024_RS119870 or SAG0024_RS119870. MetaNetX MNXR3016.
- L-homoserine + NAD+ <=> L-Aspartate 4-semialdehyde + H+ + NADH in the cytosol. homoserine dehydrogenase (NADH) (EC 1.1.1.3), encoded by 1154783.3.754.peg. MetaNetX MNXR3044.
- L-homoserine + NADP+ <=> L-Aspartate 4-semialdehyde + H+ + NADPH in the cytosol. homoserine dehydrogenase (NADPH) (EC 1.1.1.3), encoded by 1154783.3.754.peg. MetaNetX MNXR3045.
- ATP + L-homoserine => ADP + H+ + O-phosphonato-L-homoserine(2-) in the cytosol. homoserine kinase (EC 2.7.1.39), encoded by 1154783.3.753_6.peg. Rhea 13988; KEGG R01771; MetaNetX MNXR100737.
- H2O + O-phosphonato-L-homoserine(2-) => phosphate + L-threonine in the cytosol. Threonine Synthase (EC 4.2.3.1), encoded by 1154783.3.629.peg. KEGG R01466; MetaNetX MNXR104846.
- L-threonine => 2-Oxobutanoate + Ammonium in the cytosol. L-Threonine Deaminase (EC 4.3.1.19), no gene assigned. KEGG R00996; MetaNetX MNXR104714.
- 3-Phospho-D-glycerate + NAD+ <=> 3-phosphonatooxypyruvate(3-) + H+ + NADH in the cytosol. 3-Phospho-D-glycerateNAD+ 2-oxidoreductase (EC 1.1.1.95), encoded by 1154783.3.938.peg. MetaNetX MNXR4184.
- 3-phosphonatooxypyruvate(3-) + L-glutamate => 2-Oxoglutarate + O-Phospho-L-serine in the cytosol. Phosphoserine Transaminase (EC 2.6.1.52), encoded by 1154783.3.940_2.peg. Rhea 14332; KEGG R04173; MetaNetX MNXR103225.
- H2O + O-Phospho-L-serine => phosphate + L-serine in the cytosol. Phosphoserine Phosphatase (L-Serine) (EC 3.1.3.3), encoded by 1154783.3.873_4.peg. Rhea 21211; KEGG R00582; MetaNetX MNXR103260.

Genes: WP_000262518.1, SAG0024_RS121485, 1154783.3.1660_2.peg, 1154783.3.310.peg, SAG0024_RS112040, SAG0024_RS119490, QOR44_RS07990, SAG0024_RS119495, SAG0024_RS121135, WP_000686112.1, 1154783.3.272.peg, SAG0024_RS119870, 1154783.3.754.peg, 1154783.3.753_6.peg, 1154783.3.938.peg, 1154783.3.940_2.peg, 1154783.3.873_4.peg, 1154783.3.1279.peg, 1154783.3.629.peg